One subsystem of Path2Models BMID000000141304, a genome-scale metabolic model of Escherichia coli (strain K12 / DH10B): 27 reactions and 67 genes.
The model assigns no subsystems; reactions are grouped by the KEGG pathway of their KEGG reaction, so a group may be only a fragment of its pathway. Arrows are two-way because the pipeline did not curate directions.

1. Succinate:CoA ligase (ADP-forming), EC 6.2.1.4, 6.2.1.5
   ADP + phosphate + succinyl-CoA(5-) <-> CoA + succinate(2-) + ATP  (intracellular)
   Genes: ECDH10B_0794 or ECDH10B_0795

2. Succinate:(acceptor) oxidoreductase, EC 1.3.5.1, 1.3.99.1
   H(+) + succinate(2-) + FAD <-> H(+) + FADH2 + fumarate(2-)  (intracellular)
   Genes: ECDH10B_0788 or ECDH10B_0789 or ECDH10B_0790 or ECDH10B_0791 or ECDH10B_4346 or ECDH10B_4347 or ECDH10B_4349

3. (S)-malate hydro-lyase (fumarate-forming), EC 4.2.1.2
   H2O + fumarate(2-) <-> (S)-malate  (intracellular)
   Genes: ECDH10B_1744 or ECDH10B_1745 or ECDH10B_4314

4. (S)-malate:NAD+ oxidoreductase, EC 1.1.1.299, 1.1.1.37, 1.1.1.38
   H(+) + NADH(2-) + oxaloacetate <-> NAD(+) + (S)-malate  (intracellular)
   Genes: ECDH10B_3413

5. succinyl-CoA:malate CoA-transferase, EC 2.8.3.-
   succinyl-CoA(5-) + (S)-malate <-> (S)-malyl-CoA + succinate(2-)  (intracellular)
   Genes: ECDH10B_0794 or ECDH10B_0795

6. (S)-3-Hydroxybutanoyl-CoA:NAD+ oxidoreductase, EC 1.1.1.157, 1.1.1.211, 1.1.1.35
   H(+) + NADH(2-) + acetoacetyl-CoA(4-) <-> (S)-3-hydroxybutanoyl-CoA(4-) + NAD(+)  (intracellular)
   Genes: ECDH10B_2504 or ECDH10B_4035 or ECDH10B_1520

7. (S)-3-Hydroxybutanoyl-CoA hydro-lyase, EC 4.2.1.-, 4.2.1.116, 4.2.1.17, 4.2.1.55
   H2O + crotonoyl-CoA(4-) <-> (S)-3-hydroxybutanoyl-CoA(4-)  (intracellular)
   Genes: ECDH10B_1518 or ECDH10B_2504 or ECDH10B_4035

8. 5-methyltetrahydrofolate:NAD+ oxidoreductase, EC 1.5.1.20
   H(+) + NADH(2-) + (6R)-5,10-methylenetetrahydrofolate <-> 5-methyltetrahydrofolate(2-) + NAD(+)  (intracellular)
   Genes: ECDH10B_4130

9. isocitrate hydro-lyase (cis-aconitate-forming), EC 4.2.1.3
   H2O + cis-aconitate(3-) <-> isocitrate(3-)  (intracellular)
   Genes: ECDH10B_0098 or ECDH10B_0839 or ECDH10B_1393

10. Isocitrate:NADP+ oxidoreductase (decarboxylating), EC 1.1.1.42
   CO(2) + 2-oxoglutarate + NADPH <-> NADP(+) + isocitrate(3-)  (intracellular)
   Genes: ECDH10B_1208

11. 3-hydroxypropionate:NADP+ oxidoreductase, EC 1.1.1.-, 1.1.1.298
   H(+) + 3-oxopropanoate + NADPH <-> NADP(+) + 3-hydroxypropanoate  (intracellular)
   Genes: ECDH10B_1670 or ECDH10B_1080

12. 5,10-methylenetetrahydrofolate:NADP+ oxidoreductase, EC 1.5.1.5
   (6R)-5,10-methylenetetrahydrofolate + NADP(+) <-> (6R)-5,10-methenyltetrahydrofolate + NADPH  (intracellular)
   Genes: ECDH10B_0485

13. 5,10-Methenyltetrahydrofolate 5-hydrolase (decyclizing), EC 3.5.4.9, 6.3.4.3
   H2O + (6R)-5,10-methenyltetrahydrofolate <-> H(+) + 10-formyltetrahydrofolate(2-)  (intracellular)
   Genes: ECDH10B_0485

14. Formate:tetrahydrofolate ligase (ADP-forming), EC 3.5.4.9, 6.3.4.3
   ATP + formate + (6S)-5,6,7,8-tetrahydrofolate <-> 10-formyltetrahydrofolate(2-) + ADP + phosphate  (intracellular)
   Genes: ECDH10B_1990 or ECDH10B_2666 or ECDH10B_4195

15. formate:NADP+ oxidoreductase, EC 1.2.1.2, 1.2.1.43
   formate + NADP(+) <-> CO(2) + NADPH  (intracellular)
   Genes: ECDH10B_1605 or ECDH10B_1606 or ECDH10B_1607 or ECDH10B_4082 or ECDH10B_4083 or ECDH10B_4084 or ECDH10B_4270

16. phosphate:oxaloacetate carboxy-lyase (adding phosphate;phosphoenolpyruvate-forming), EC 4.1.1.31
   H(+) + oxaloacetate + phosphate <-> CO(2) + H2O + phosphoenolpyruvate  (intracellular)
   Genes: ECDH10B_4144 or ECDH10B_3578

17. pyruvate:ferredoxin 2-oxidoreductase (CoA-acetylating), EC 1.2.7.-, 1.2.7.1
   H(+) + CO(2) + reduced ferredoxin + acetyl-CoA(4-) <-> CoA + oxidized ferredoxin + pyruvate  (intracellular)
   Genes: ECDH10B_0094 or ECDH10B_0095 or ECDH10B_0096 or ECDH10B_0892 or ECDH10B_0973 or ECDH10B_3288 or ECDH10B_4139 or ECDH10B_1502

18. 2-oxoglutarate:ferredoxin oxidoreductase (decarboxylating), EC 1.2.7.3
   2 H(+) + CO(2) + 2 reduced ferredoxin + succinyl-CoA(5-) <-> CoA + 2 oxidized ferredoxin + 2-oxoglutarate  (intracellular)
   Genes: ECDH10B_0096 or ECDH10B_0792 or ECDH10B_0793

19. ATP:pyruvate,water phosphotransferase, EC 2.7.9.2
   H2O + pyruvate + ATP <-> 2 H(+) + AMP + phosphoenolpyruvate + phosphate  (intracellular)
   Genes: ECDH10B_1838 or ECDH10B_1810 or ECDH10B_1995

20. citrate hydro-lyase (cis-aconitate-forming), EC 4.2.1.3, 4.2.1.4
   H2O + cis-aconitate(3-) <-> citrate  (intracellular)
   Genes: ECDH10B_0098 or ECDH10B_0839 or ECDH10B_1393

21. acetyl-CoA:oxaloacetate C-acetyltransferase [(pro-S)-carboxymethyl-forming, ADP-phosphorylating], EC 2.3.3.8, 4.1.3.6
   CoA + citrate + ATP <-> acetyl-CoA(4-) + oxaloacetate + ADP + phosphate  (intracellular)
   Genes: ECDH10B_0787 or ECDH10B_0575 or ECDH10B_0576 or ECDH10B_0577 or ECDH10B_0683 or ECDH10B_0684 or ECDH10B_0685

22. Acetate:CoA ligase (AMP-forming), EC 6.2.1.1
   diphosphate(3-) + AMP + acetyl-CoA(4-) <-> CoA + acetate + ATP  (intracellular)
   Genes: ECDH10B_4259

23. ATP:acetate phosphotransferase, EC 2.7.2.1, 2.7.2.15
   acetyl phosphate(2-) + ADP <-> acetate + ATP  (intracellular)
   Genes: ECDH10B_2458

24. Acetyl-CoA:acetyl-CoA C-acetyltransferase, EC 2.3.1.16, 2.3.1.9
   CoA + acetoacetyl-CoA(4-) <-> 2 acetyl-CoA(4-)  (intracellular)
   Genes: ECDH10B_2382 or ECDH10B_3016

25. acetyl-CoA:phosphate acetyltransferase, EC 2.3.1.8
   CoA + acetyl phosphate(2-) <-> acetyl-CoA(4-) + phosphate  (intracellular)
   Genes: ECDH10B_2459 or ECDH10B_2623

26. Acetyl-CoA:carbon-dioxide ligase (ADP-forming), EC 6.4.1.2
   H(+) + malonyl-CoA(5-) + ADP + phosphate <-> acetyl-CoA(4-) + ATP + bicarbonate  (intracellular)
   Genes: ECDH10B_0165 or ECDH10B_2478 or ECDH10B_3430 or ECDH10B_3431

27. 3-Hydroxypropionyl-CoA hydro-lyase, EC 4.2.1.116, 4.2.1.17
   H2O + acryloyl-CoA(4-) <-> 3-hydroxypropanoyl-CoA(4-)  (intracellular)
   Genes: ECDH10B_1518 or ECDH10B_2504 or ECDH10B_4035

Genes: ECDH10B_4259, ECDH10B_0794, ECDH10B_0795, ECDH10B_1744, ECDH10B_1745, ECDH10B_4314, ECDH10B_0098, ECDH10B_0839, ECDH10B_1393, ECDH10B_3413, ECDH10B_2504, ECDH10B_4035, ECDH10B_1520, ECDH10B_1518, ECDH10B_2382, ECDH10B_3016, ECDH10B_1670, ECDH10B_1080, ECDH10B_2459, ECDH10B_2623, ECDH10B_2458, ECDH10B_1208, ECDH10B_4144, ECDH10B_3578, ECDH10B_1838, ECDH10B_1810, ECDH10B_1995, ECDH10B_0165, ECDH10B_2478, ECDH10B_3430, ECDH10B_3431, ECDH10B_0788, ECDH10B_0789, ECDH10B_0790, ECDH10B_0791, ECDH10B_4346, ECDH10B_4347, ECDH10B_4349, ECDH10B_4130, ECDH10B_0485, ECDH10B_1990, ECDH10B_2666, ECDH10B_4195, ECDH10B_0094, ECDH10B_0095, ECDH10B_0096, ECDH10B_0892, ECDH10B_0973, ECDH10B_3288, ECDH10B_4139, ECDH10B_1502, ECDH10B_0787, ECDH10B_0575, ECDH10B_0576, ECDH10B_0577, ECDH10B_0683, ECDH10B_0684, ECDH10B_0685, ECDH10B_0792, ECDH10B_0793, ECDH10B_1605, ECDH10B_1606, ECDH10B_1607, ECDH10B_4082, ECDH10B_4083, ECDH10B_4084, ECDH10B_4270

Subsystem: Carbon fixation pathways in prokaryotes